One subsystem of 1316408.3 (emmamglass/Bacterial_Pathogens_GENRE_Database), a genome-scale metabolic model of Streptococcus sp. HSISM1: 5 reactions and 8 genes.
The model file names no subsystems; reactions are grouped by the subsystem or pathway that their identifiers have in BiGG, VMH, KEGG or MetaCyc, so a group may be only a fragment of its pathway.
Gene identifiers with a prefix, such as scp:HMPREF0833_10609, appear to be sequence matches in KEGG and can belong to other species.

1. ATP:carbamate phosphotransferase, EC 2.7.2.2
   Carbamate + ATP <-> ADP + Carbamoylphosphate  (cytosol)
   Genes: haxi:HAALTHF_04080n or scp:HMPREF0833_10609 or scp:HMPREF0833_10608 or scf:Spaf_0715

2. Nitrous-Oxide:Ferricytochrome-C Oxidoreductase, EC 1.7.2.5
   2 NO + AH2 <-> Nitrous oxide + H2O + A  (cytosol)
   Genes: scv:A4G25_02215

3. ethylnitronate:oxygen 2-oxidoreductase (nitrite-forming), EC 1.13.12.16
   Ethylnitronate + O2 + H+ + FMNH2 <-> Nitrite + H2O + FMN + Acetaldehyde  (cytosol)
   Genes: abut:Ami103574_14870

4. ammonium-hydroxide:NADP+ oxidoreductase, EC 1.7.1.4
   3 NADH + 4 H+ + Nitrite -> NH4OH + H2O + 3 NAD  (cytosol)
   Genes: hho:HydHO_0972

5. reduced ferredoxin:dinitrogen oxidoreductase (ATP-hydrolysing), EC 1.18.6.1
   N2 + 8 Reducedferredoxin + 16 H2O + 16 ATP <-> 8 Oxidizedferredoxin + H2 + 16 ADP + 16 Phosphate + 2 NH3 + 6 H+  (cytosol)
   Genes: pste:PSTEL_23435

Subsystem: Nitrogen metabolism